# Glycerophospholipid metabolism - Escherichia coli O157:H7 Xuzhou21 (EHEC)
KEGG pathway elx00564
Organism: Escherichia coli O157:H7 Xuzhou21 (EHEC) (Prokaryotes > Bacteria > Enterobacteria > Escherichia)
Projected from a reference pathway through KEGG orthologs, so not all of it need apply to this organism.
Class: Metabolism > Lipid metabolism

Reactions
  sn-Glycerol 3-phosphate <=> Glycerone phosphate. sn-Glycerol 3-phosphate + NAD+ <=> Glycerone phosphate + NADH + H+ (R00842, EC 1.1.1.94). Catalysed by glycerol-3-phosphate dehydrogenase (NAD(P)+): gpsA (CDCO157_4223).
  sn-Glycerol 3-phosphate <=> Glycerone phosphate. sn-Glycerol 3-phosphate + NADP+ <=> Glycerone phosphate + NADPH + H+ (R00844, EC 1.1.1.94). Catalysed by glycerol-3-phosphate dehydrogenase (NAD(P)+): gpsA.
  sn-Glycerol 3-phosphate <=> Glycerone phosphate. sn-Glycerol 3-phosphate + FAD <=> Glycerone phosphate + FADH2 (R00848, EC 1.1.5.3). Catalysed by glycerol-3-phosphate dehydrogenase: glpA (CDCO157_2890); glycerol-3-phosphate dehydrogenase subunit C: glpC (CDCO157_2892).

Other genes on the map
  CDCO157_2891: anaerobic glycerol-3-phosphate dehydrogenase subunit

Modules complete in this genome
  Phosphatidylethanolamine (PE) biosynthesis, PA => PS => PE (M00093)
